AGORA2 Escherichia coli 96 0107: Galactose metabolism
Organism: Escherichia coli 96 0107
15 reactions and 20 genes.

reaction | equation | compartment | EC | gene rule | PMID
DDPGALA: 2-dehydro-3-deoxy-6-phosphogalactonate aldolase | 2-Dehydro-3-deoxy-D-galactonate 6-phosphate ⇌ Glyceraldehyde 3-phosphate + Pyruvate | cytosol | 4.1.2.21 | BD89_RS06235 | -
TGBPA: Tagatose-bisphosphate aldolase | D-Tagatose 1,6-biphosphate ⇌ Dihydroxyacetone phosphate + Glyceraldehyde 3-phosphate | cytosol | 4.1.2.40 | BD89_RS05860 | -
GAL6PI: galactose-6-phosphate isomerase | 6-Phospho-D-galactose ⇌ D-Tagatose 6-phosphate | cytosol | 5.3.1.26 | BD89_RS22995 or WP_000151715.1 | -
GLTPD: Galactitol-1-phosphate dehydrogenase | Galactitol 1-phosphate + Nicotinamide adenine dinucleotide ⇌ proton + Nicotinamide adenine dinucleotide - reduced + D-Tagatose 6-phosphate | cytosol | 1.1.1.251 | (BD89_RS10985 or WP_000844219.1) or (WP_000844219.1 or BD89_RS10985) | -
GTLPOR: galactitol-1-phosphate:NAD+ oxidoreductase | Galactitol 1-phosphate + Nicotinamide adenine dinucleotide ⇌ L-Tagatose 6-phosphate + Nicotinamide adenine dinucleotide - reduced | cytosol | - | WP_000844219.1 or BD89_RS10985 | -
KLGH: 3-Ketolactose galactohydrolase | 3-Ketolactose + Water ⇌ 3-Keto-beta-D-galactose + beta D-glucose | cytosol | - | BD89_RS21640 | -
LACZ: b-galactosidase | Water + Lactose → D-Galactose + D-glucose | cytosol | 3.2.1.23 | BD89_RS21640 or BD89_RS21640 | -
DGALOR: D-Galactose:NAD+ 1-oxidoreductase | D-Galactose + proton + Nicotinamide adenine dinucleotide - reduced ⇌ galactitol + Nicotinamide adenine dinucleotide | cytosol | - | WP_001186359.1 | -
GALOR: D-Galactose:NADP+ 1-Oxidoreductase | D-Galactose + proton + Nicotinamide adenine dinucleotide phosphate - reduced ⇌ galactitol + Nicotinamide adenine dinucleotide phosphate | cytosol | 1.1.1.21 | WP_001186359.1 | -
GALK: Galactokinase | ATP + D-Galactose → ADP + D-galactopyranose 1-phosphate + proton | cytosol | 2.7.1.6 | WP_000053415.1 or BD89_RS19685 | -
GALT: Galactose-1-Phosphate Uridylyltransferase | D-galactopyranose 1-phosphate + proton + UTP ⇌ Diphosphate + UDP-D-galactose(2-) | cytosol | 2.7.7.10, 2.7.7.64 | WP_000191541.1 or BD89_RS19680 | -
UDPG4E: UDPglucose 4-Epimerase | UDPglucose ⇌ UDP-D-galactose(2-) | cytosol | 5.1.3.2 | BD89_RS11200 or BD89_RS19675 or WP_001265443.1 | -
UGLT: UDPglucose-Hexose-1-Phosphate Uridylyltransferase | D-galactopyranose 1-phosphate + UDPglucose ⇌ D-Glucose 1-phosphate + UDP-D-galactose(2-) | cytosol | 2.7.7.12 | - | -
GALU: UTP-Glucose-1-Phosphate Uridylyltransferase | D-Glucose 1-phosphate + proton + UTP ⇌ Diphosphate + UDPglucose | cytosol | 2.7.7.9 | BD89_RS15915 or WP_000718995.1 or BD89_RS11205 or WP_000183060.1 | -
LHAH: 1,4-Lactone hydroxyacylhydrolase | 1,4-Lactone + Water ⇌ 4-Hydroxyacid + proton | cytosol | - | WP_000635546.1 | -